PWY-8279 in an organism or community that the file does not name
Subsystem of agita_genomic (mishakula-group/Dechloromonas_agitata_GSM), a genome-scale metabolic model of an organism or community that the file does not name. It holds 95 reactions and 15 genes.

1. Butanoate:CoA ligase (AMP-forming) (rxn00873_c0), EC 6.2.1.3
   ATP-c0 + CoA-c0 + Butyrate => PPi-c0 + H+-c0 + AMP-c0 + Butyryl-CoA-c0  (cytosol)
   Genes: NZ_KI912532_1_2278586_2280244 or NZ_KI912532_1_615450_613840
   KEGG R01176; MetaNetX MNXR106852

2. fatty-acid--CoA ligase (Iso-C16:1) (rxn10019_c0), EC 6.2.1.3
   ATP-c0 + CoA-c0 + Fatty acid (Iso-C16-c0 <=> PPi-c0 + H+-c0 + AMP-c0 + Iso-C16:1 CoA  (cytosol)
   Genes: NZ_KI912532_1_2278586_2280244 or NZ_KI912532_1_615450_613840

3. fatty-acid--CoA ligase (anteiso-C17:1) (rxn10020_c0), EC 6.2.1.3
   ATP-c0 + CoA-c0 + Fatty acid (Anteiso-C17-c0 <=> PPi-c0 + H+-c0 + AMP-c0 + Anteiso-C17:1 CoA  (cytosol)
   Genes: NZ_KI912532_1_2278586_2280244 or NZ_KI912532_1_615450_613840

4. fatty-acid--CoA ligase (Iso-C17:1) (rxn10021_c0), EC 6.2.1.3
   ATP-c0 + CoA-c0 + Fatty acid (Iso-C17-c0 <=> PPi-c0 + H+-c0 + AMP-c0 + Iso-C17:1 CoA  (cytosol)
   Genes: NZ_KI912532_1_2278586_2280244 or NZ_KI912532_1_615450_613840

5. (3R)-3-Hydroxypalmitoyl-[acyl-carrier-protein]:NADP+ oxidoreductase (3OAR160), EC 1.1.1.100
   NADP-c0 + R-3-hydroxypalmitoyl-acyl-carrierprotein--c0 <=> H+-c0 + NADPH-c0 + 3-oxohexadecanoyl-acp-c0  (cytosol)
   Genes: NZ_KI912532_1_1567951_1567211 or NZ_KI912532_1_2278586_2280244 or NZ_KI912532_1_2700445_2701182 or NZ_KI912532_1_3248902_3250452 or NZ_KI912532_1_615450_613840
   KEGG R04543; MetaNetX MNXR94946

6. (3R)-3-Hydroxyhexanoyl-[acyl-carrier-protein]:NADP+ oxidoreductase (3OAR60), EC 1.1.1.100
   NADP-c0 + D-3-Hydroxyhexanoyl-[acp]-c0 <=> H+-c0 + NADPH-c0 + 3-Oxohexanoyl-[acp]-c0  (cytosol)
   Genes: NZ_KI912532_1_1567951_1567211 or NZ_KI912532_1_2278586_2280244 or NZ_KI912532_1_2700445_2701182 or NZ_KI912532_1_3248902_3250452 or NZ_KI912532_1_615450_613840
   KEGG R04953; MetaNetX MNXR94952

7. (3R)-3-Hydroxydecanoyl-[acyl-carrier-protein]:NADP+ oxidoreductase (3OAR100), EC 1.1.1.100
   H+-c0 + NADPH-c0 + 3-oxodecanoyl-acp-c0 => NADP-c0 + (R)-3-Hydroxydecanoyl-[acyl-carrier protein]-c0  (cytosol)
   Genes: NZ_KI912532_1_1567951_1567211 or NZ_KI912532_1_2278586_2280244 or NZ_KI912532_1_2700445_2701182 or NZ_KI912532_1_3248902_3250452 or NZ_KI912532_1_615450_613840
   KEGG R04534; MetaNetX MNXR94941

8. (3R)-3-Hydroxybutanoyl-[acyl-carrier-protein] hydro-lyase (3HAD100), EC 2.3.1.86
   (R)-3-Hydroxydecanoyl-[acyl-carrier protein]-c0 <=> H2O-c0 + (2E)-Decenoyl-[acp]-c0  (cytosol)
   Genes: NZ_KI912532_1_2278586_2280244 or NZ_KI912532_1_2838980_2838549 or NZ_KI912532_1_3248902_3250452 or NZ_KI912532_1_615450_613840
   KEGG R04535; MetaNetX MNXR94876

9. (3R)-3-Hydroxybutanoyl-[acyl-carrier-protein] hydro-lyase (3HAD60), EC 2.3.1.86
   D-3-Hydroxyhexanoyl-[acp]-c0 <=> H2O-c0 + (2E)-Hexenoyl-[acp]-c0  (cytosol)
   Genes: NZ_KI912532_1_2278586_2280244 or NZ_KI912532_1_2838980_2838549 or NZ_KI912532_1_3248902_3250452 or NZ_KI912532_1_615450_613840
   KEGG R04954; MetaNetX MNXR94887

10. (3R)-3-Hydroxypalmitoyl-[acyl-carrier-protein] hydro-lyase (3HAD160), EC 2.3.1.86
   R-3-hydroxypalmitoyl-acyl-carrierprotein--c0 <=> H2O-c0 + (2E)-Hexadecenoyl-[acp]-c0  (cytosol)
   Genes: NZ_KI912532_1_2278586_2280244 or NZ_KI912532_1_2838980_2838549 or NZ_KI912532_1_3248902_3250452 or NZ_KI912532_1_615450_613840
   KEGG R04544; MetaNetX MNXR94881

11. (3R)-3-Hydroxypalmitoyl-[acyl-carrier-protein] hydro-lyase (3HAD140), EC 2.3.1.86
   (R)-3-Hydroxytetradecanoyl-[acyl-carrier-protein]-c0 <=> H2O-c0 + (2E)-Tetradecenoyl-[acp]-c0  (cytosol)
   Genes: NZ_KI912532_1_2278586_2280244 or NZ_KI912532_1_2838980_2838549 or NZ_KI912532_1_3248902_3250452 or NZ_KI912532_1_615450_613840
   KEGG R04568; MetaNetX MNXR94879

12. Dodecanoyl-[acyl-carrier-protein] hydrolase (rxn06556_c0), EC 3.1.2.21
   H2O-c0 + Dodecanoyl-ACP => H+-c0 + ACP-c0 + ddca  (cytosol)
   Genes: NZ_KI912532_1_143149_141098 or NZ_KI912532_1_2024829_2026937 or NZ_KI912532_1_224895_222478 or NZ_KI912532_1_2482969_2480840 or NZ_KI912532_1_2550256_2552613
   KEGG R04014; MetaNetX MNXR108591

13. acyl-coenzyme A ligase (rxn09452_c0), EC 6.2.1.3
   ATP-c0 + CoA-c0 + ddca => PPi-c0 + H+-c0 + AMP-c0 + Lauroyl-CoA-c0  (cytosol)
   Genes: NZ_KI912532_1_2278586_2280244 or NZ_KI912532_1_615450_613840
   MetaNetX MNXR120051

14. (3R)-3-Hydroxybutanoyl-[acyl-carrier protein]:NADP+ oxidoreductase (3OAR40_1), EC 1.1.1.100
   NADP-c0 + (R)-3-Hydroxybutanoyl-[acyl-carrier protein]-c0 <=> H+-c0 + NADPH-c0 + Acetoacetyl-ACP-c0  (cytosol)
   Genes: NZ_KI912532_1_1567951_1567211 or NZ_KI912532_1_2278586_2280244 or NZ_KI912532_1_2700445_2701182 or NZ_KI912532_1_3248902_3250452 or NZ_KI912532_1_615450_613840
   KEGG R04533; MetaNetX MNXR94951

15. (3R)-3-Hydroxydodecanoyl-[acyl-carrier-protein]:NADP+ oxidoreductase (3OAR120), EC 1.1.1.100
   NADP-c0 + D-3-Hydroxydodecanoyl-[acp]-c0 <=> H+-c0 + NADPH-c0 + 3-oxododecanoyl-acp-c0  (cytosol)
   Genes: NZ_KI912532_1_1567951_1567211 or NZ_KI912532_1_2278586_2280244 or NZ_KI912532_1_2700445_2701182 or NZ_KI912532_1_3248902_3250452 or NZ_KI912532_1_615450_613840
   KEGG R04964; MetaNetX MNXR94942

16. (3R)-3-Hydroxyoctanoyl-[acyl-carrier-protein]:NADP+ oxidoreductase (3OAR80), EC 1.1.1.100
   NADP-c0 + (R)-3-Hydroxyoctanoyl-[acyl-carrier protein]-c0 <=> H+-c0 + NADPH-c0 + 3-oxooctanoyl-acp-c0  (cytosol)
   Genes: NZ_KI912532_1_1567951_1567211 or NZ_KI912532_1_2278586_2280244 or NZ_KI912532_1_2700445_2701182 or NZ_KI912532_1_3248902_3250452 or NZ_KI912532_1_615450_613840
   KEGG R04536; MetaNetX MNXR94953

17. (3R)-3-Hydroxytetradecanoyl-[acyl-carrier-protein]:NADP+ oxidoreductase (3OAR140), EC 1.1.1.100
   NADP-c0 + (R)-3-Hydroxytetradecanoyl-[acyl-carrier-protein]-c0 <=> H+-c0 + NADPH-c0 + 3-oxotetradecanoyl-acp-c0  (cytosol)
   Genes: NZ_KI912532_1_1567951_1567211 or NZ_KI912532_1_2278586_2280244 or NZ_KI912532_1_2700445_2701182 or NZ_KI912532_1_3248902_3250452 or NZ_KI912532_1_615450_613840
   KEGG R04566; MetaNetX MNXR94944

18. Octanoyl-[acyl-carrier protein]:malonyl-[acyl-carrier-protein] C-acyltransferase (decarboxylating) (rxn05343_c0), EC 2.3.1.179, 2.3.1.41
   H+-c0 + Octanoyl-ACP + Malonyl-acyl-carrierprotein--c0 => CO2-c0 + 3-oxodecanoyl-acp-c0 + ACP-c0  (cytosol)
   Genes: NZ_KI912532_1_2278586_2280244 or NZ_KI912532_1_2698540_2699496 or NZ_KI912532_1_2701574_2702806 or NZ_KI912532_1_3248902_3250452 or NZ_KI912532_1_615450_613840 or NZ_KI912532_1_937636_936392
   KEGG R04960; MetaNetX MNXR109251

19. Tetradecanoyl-[acyl-carrier protein]:malonyl-[acyl-carrier-protein] C-acyltransferase (decarboxylating) (rxn05344_c0), EC 2.3.1.179, 2.3.1.41
   H+-c0 + Myristoyl-ACP + Malonyl-acyl-carrierprotein--c0 => CO2-c0 + 3-oxohexadecanoyl-acp-c0 + ACP-c0  (cytosol)
   Genes: NZ_KI912532_1_2278586_2280244 or NZ_KI912532_1_2698540_2699496 or NZ_KI912532_1_2701574_2702806 or NZ_KI912532_1_3248902_3250452 or NZ_KI912532_1_615450_613840 or NZ_KI912532_1_937636_936392
   KEGG R04968; MetaNetX MNXR109257

20. dodecanoyl-[acyl-carrier-protein]:malonyl-[acyl-carrier-protein] C-acyltransferase (decarboxylating) (rxn05345_c0), EC 2.3.1.179, 2.3.1.41
   H+-c0 + Dodecanoyl-ACP + Malonyl-acyl-carrierprotein--c0 => CO2-c0 + 3-oxotetradecanoyl-acp-c0 + ACP-c0  (cytosol)
   Genes: NZ_KI912532_1_2278586_2280244 or NZ_KI912532_1_2698540_2699496 or NZ_KI912532_1_2701574_2702806 or NZ_KI912532_1_3248902_3250452 or NZ_KI912532_1_615450_613840 or NZ_KI912532_1_937636_936392
   KEGG R04726; MetaNetX MNXR109082

21. butyryl-[acyl-carrier protein]:malonyl-[acyl-carrier-protein] C-acyltransferase (decarboxylating) (rxn05346_c0), EC 2.3.1.179, 2.3.1.41
   H+-c0 + Butyryl-ACP + Malonyl-acyl-carrierprotein--c0 => CO2-c0 + 3-Oxohexanoyl-[acp]-c0 + ACP-c0  (cytosol)
   Genes: NZ_KI912532_1_2278586_2280244 or NZ_KI912532_1_2698540_2699496 or NZ_KI912532_1_2701574_2702806 or NZ_KI912532_1_3248902_3250452 or NZ_KI912532_1_615450_613840 or NZ_KI912532_1_937636_936392
   KEGG R04952; MetaNetX MNXR109245

22. Acyl-[acyl-carrier-protein]:malonyl-[acyl-carrier-protein] C-acyltransferase (decarboxylating) (KAS14), EC 2.3.1.179, 2.3.1.41
   H+-c0 + Malonyl-acyl-carrierprotein--c0 + Acetyl-ACP-c0 => CO2-c0 + Acetoacetyl-ACP-c0 + ACP-c0  (cytosol)
   Genes: NZ_KI912532_1_2278586_2280244 or NZ_KI912532_1_2698540_2699496 or NZ_KI912532_1_2701574_2702806 or NZ_KI912532_1_3248902_3250452 or NZ_KI912532_1_615450_613840 or NZ_KI912532_1_937636_936392
   KEGG R04355; MetaNetX MNXR100912

23. Decanoyl-[acyl-carrier protein]:malonyl-[acyl-carrier-protein] C-acyltransferase (decarboxylating) (rxn05348_c0), EC 2.3.1.179, 2.3.1.41
   H+-c0 + Decanoyl-ACP + Malonyl-acyl-carrierprotein--c0 => CO2-c0 + 3-oxododecanoyl-acp-c0 + ACP-c0  (cytosol)
   Genes: NZ_KI912532_1_2278586_2280244 or NZ_KI912532_1_2698540_2699496 or NZ_KI912532_1_2701574_2702806 or NZ_KI912532_1_3248902_3250452 or NZ_KI912532_1_615450_613840 or NZ_KI912532_1_937636_936392
   KEGG R04963; MetaNetX MNXR109254

24. hexanoyl-[acyl-carrier protein]:malonyl-[acyl-carrier-protein] C-acyltransferase (decarboxylating) (rxn05350_c0), EC 2.3.1.179, 2.3.1.41
   H+-c0 + Hexanoyl-ACP + Malonyl-acyl-carrierprotein--c0 => CO2-c0 + 3-oxooctanoyl-acp-c0 + ACP-c0  (cytosol)
   Genes: NZ_KI912532_1_2278586_2280244 or NZ_KI912532_1_2698540_2699496 or NZ_KI912532_1_2701574_2702806 or NZ_KI912532_1_3248902_3250452 or NZ_KI912532_1_615450_613840 or NZ_KI912532_1_937636_936392
   KEGG R04957; MetaNetX MNXR109248

25. Octanoyl-[acyl-carrier protein]:malonyl-CoA C-acyltransferase(decarboxylating, oxoacyl- and enoyl-reducing and thioester-hydrolysing) (rxn05352_c0), EC 2.3.1.85, 2.3.1.86
   H+-c0 + NADPH-c0 + (2E)-Octenoyl-[acp]-c0 => NADP-c0 + Octanoyl-ACP  (cytosol)
   Genes: NZ_KI912532_1_2278586_2280244 or NZ_KI912532_1_2784610_2785392 or NZ_KI912532_1_3248902_3250452 or NZ_KI912532_1_615450_613840
   KEGG R04959; MetaNetX MNXR109250

26. fatty-acyl-ACP hydrolase (rxn08438_c0), EC 3.1.2.14
   H2O-c0 + Octanoyl-ACP => H+-c0 + ACP-c0 + octanoate-c0  (cytosol)
   KEGG R08157; MetaNetX MNXR111734

27. Butyryl-[acyl-carrier protein]:malonyl-CoA C-acyltransferase(decarboxylating, oxoacyl- and enoyl-reducing and thioester-hydrolysing) (rxn05353_c0), EC 1.3.1.10, 1.3.1.104, 1.3.1.39
   H+-c0 + NADPH-c0 + But-2-enoyl-[acyl-carrier protein]-c0 => NADP-c0 + Butyryl-ACP  (cytosol)
   Genes: NZ_KI912532_1_2784610_2785392
   KEGG R04430; MetaNetX MNXR108884

28. Tetradecanoyl-[acyl-carrier protein]:malonyl-CoA C-acyltransferase(decarboxylating, oxoacyl- and enoyl-reducing and thioester-hydrolysing) (rxn05351_c0), EC 2.3.1.85, 2.3.1.86
   NADP-c0 + Myristoyl-ACP => H+-c0 + NADPH-c0 + (2E)-Tetradecenoyl-[acp]-c0  (cytosol)
   Genes: NZ_KI912532_1_2278586_2280244 or NZ_KI912532_1_2784610_2785392 or NZ_KI912532_1_3248902_3250452 or NZ_KI912532_1_615450_613840
   KEGG R04967; MetaNetX MNXR109256 Closed in the default model.

29. Hexadecanoyl-[acyl-carrier protein:malonyl-CoA C-acyltransferase(decarboxylating, oxoacyl- and enoyl-reducing and thioester-hydrolysing) (rxn05354_c0), EC 2.3.1.85, 2.3.1.86
   H+-c0 + NADPH-c0 + (2E)-Hexadecenoyl-[acp]-c0 => NADP-c0 + hexadecanoyl-acp  (cytosol)
   Genes: NZ_KI912532_1_2278586_2280244 or NZ_KI912532_1_2784610_2785392 or NZ_KI912532_1_3248902_3250452 or NZ_KI912532_1_615450_613840
   KEGG R04970; MetaNetX MNXR109259

30. 3-oxoacyl-[acyl-carrier-protein] reductase (n-C12:1) (rxn07987_c0), EC 1.1.1.100
   H+-c0 + NADPH-c0 + 3-oxo-cis-dodec-5-enoyl-[acyl-carrier protein]-c0 <=> NADP-c0 + (R)-3-hydroxy-cis-dodec-5-enoyl-[acyl-carrier protein]-c0  (cytosol)
   Genes: NZ_KI912532_1_1567951_1567211 or NZ_KI912532_1_2700445_2701182

31. 3-hydroxyacyl-[acyl-carrier-protein] dehydratase (n-C12:1) (rxn07976_c0), EC 4.2.1.59, 4.2.1.58, 4.2.1.60, 4.2.1.61
   (R)-3-hydroxy-cis-dodec-5-enoyl-[acyl-carrier protein]-c0 => H2O-c0 + trans-3-cis-5-dodecenoyl-[acyl-carrier protein]-c0  (cytosol)
   Genes: NZ_KI912532_1_2838980_2838549

32. (3R)-3-Hydroxypalmitoyl-[acyl-carrier protein] hydro-lyase (rxn06698_c0), EC 4.2.1.59, 4.2.1.58, 4.2.1.60, 4.2.1.61
   R-3-hydroxypalmitoyl-acyl-carrierprotein--c0 <=> H2O-c0 + 2-Hexadecenoyl-[acyl-carrier protein]  (cytosol)
   Genes: NZ_KI912532_1_2838980_2838549

33. 3-hydroxyacyl-[acyl-carrier-protein] dehydratase (n-C4:0) (rxn07981_c0), EC 4.2.1.59, 4.2.1.58, 4.2.1.60, 4.2.1.61
   (R)-3-Hydroxyacyl-[acyl-carrier protein]-c0 <=> H2O-c0 + But-2-enoyl-[acyl-carrier protein]-c0  (cytosol)
   Genes: NZ_KI912532_1_2838980_2838549

34. fatty-acyl-ACP hydrolase (rxn08433_c0), EC 3.1.2.14
   H2O-c0 + Decanoyl-ACP => H+-c0 + ACP-c0 + Decanoate  (cytosol)
   KEGG R08158; MetaNetX MNXR111735

35. fatty-acid--CoA ligase (decanoate), peroxisomal (rxn09453_c0), EC 6.2.1.3
   ATP-c0 + CoA-c0 + Decanoate => PPi-c0 + H+-c0 + AMP-c0 + Decanoyl-CoA-c0  (cytosol)
   Genes: NZ_KI912532_1_2278586_2280244 or NZ_KI912532_1_615450_613840
   MetaNetX MNXR118203

36. Dodecanoyl-[acyl-carrier protein]: malonyl-CoA C-acyltransferase(decarboxylating, oxoacyl- and enoyl-reducing and thioester-hydrolysing) (rxn05355_c0), EC 2.3.1.85, 2.3.1.86
   H+-c0 + NADPH-c0 + (2E)-Dodecenoyl-[acp]-c0 => NADP-c0 + Dodecanoyl-ACP  (cytosol)
   Genes: NZ_KI912532_1_2278586_2280244 or NZ_KI912532_1_2784610_2785392 or NZ_KI912532_1_3248902_3250452 or NZ_KI912532_1_615450_613840
   KEGG R04725; MetaNetX MNXR109081

37. 3-oxoacyl-[acyl-carrier-protein] reductase (n-C14:1) (rxn07989_c0), EC 1.1.1.100
   H+-c0 + NADPH-c0 + 3-oxo-cis-myristol-7-eoyl-[acyl-carrier protein]-c0 <=> NADP-c0 + (R)-3-hydroxy-cis-myristol-7-eoyl-[acyl-carrier protein]-c0  (cytosol)
   Genes: NZ_KI912532_1_1567951_1567211 or NZ_KI912532_1_2700445_2701182

38. 3-hydroxyacyl-[acyl-carrier-protein] dehydratase (n-C14:1) (rxn07977_c0), EC 4.2.1.59, 4.2.1.58, 4.2.1.60, 4.2.1.61
   (R)-3-hydroxy-cis-myristol-7-eoyl-[acyl-carrier protein]-c0 => H2O-c0 + trans-3-cis-7-myristoleoyl-[acyl-carrier protein]-c0  (cytosol)
   Genes: NZ_KI912532_1_2838980_2838549

39. fatty-acyl-ACP hydrolase (rxn08434_c0), EC 3.1.2.14
   H2O-c0 + Myristoyl-ACP => H+-c0 + ACP-c0 + Myristic acid  (cytosol)
   KEGG R08159; MetaNetX MNXR111736

40. acyl-coenzyme A ligase (rxn05736_c0), EC 6.2.1.3
   ATP-c0 + CoA-c0 + Myristic acid => PPi-c0 + H+-c0 + AMP-c0 + Myristoyl-CoA-c0  (cytosol)
   Genes: NZ_KI912532_1_2278586_2280244 or NZ_KI912532_1_615450_613840

41. Decanoyl-[acyl-carrier protein]:malonyl-CoA C-acyltransferase(decarboxylating, oxoacyl- and enoyl-reducing and thioester-hydrolysing) (rxn05356_c0), EC 2.3.1.85, 2.3.1.86
   H+-c0 + NADPH-c0 + (2E)-Decenoyl-[acp]-c0 => NADP-c0 + Decanoyl-ACP  (cytosol)
   Genes: NZ_KI912532_1_2278586_2280244 or NZ_KI912532_1_2784610_2785392 or NZ_KI912532_1_3248902_3250452 or NZ_KI912532_1_615450_613840
   KEGG R04962; MetaNetX MNXR109253

42. 3-oxoacyl-[acyl-carrier-protein] reductase (n-C16:1) (rxn07991_c0), EC 1.1.1.100
   H+-c0 + NADPH-c0 + 3-oxo-cis-palm-9-eoyl-[acyl-carrier protein]-c0 <=> NADP-c0 + (R)-3-hydroxy-cis-palm-9-eoyl-[acyl-carrier protein]-c0  (cytosol)
   Genes: NZ_KI912532_1_1567951_1567211 or NZ_KI912532_1_2700445_2701182

43. 3-hydroxyacyl-[acyl-carrier-protein] dehydratase (n-C16:1) (rxn07978_c0), EC 4.2.1.59, 4.2.1.58, 4.2.1.60, 4.2.1.61
   (R)-3-hydroxy-cis-palm-9-eoyl-[acyl-carrier protein]-c0 => H2O-c0 + trans-3-cis-9-palmitoleoyl-[acyl-carrier protein]-c0  (cytosol)
   Genes: NZ_KI912532_1_2838980_2838549

44. fatty-acyl-ACP hydrolase (rxn09456_c0), EC 3.1.2.14
   H2O-c0 + Octadecanoyl-ACP => H+-c0 + ACP-c0 + ocdca-c0  (cytosol)

45. Hexanoyl-[acyl-carrier protein]:oxoacyl- and enoyl-reducing and thioester-hydrolysing) (rxn05357_c0), EC 2.3.1.85, 2.3.1.86
   H+-c0 + NADPH-c0 + (2E)-Hexenoyl-[acp]-c0 => NADP-c0 + Hexanoyl-ACP  (cytosol)
   Genes: NZ_KI912532_1_2278586_2280244 or NZ_KI912532_1_2784610_2785392 or NZ_KI912532_1_3248902_3250452 or NZ_KI912532_1_615450_613840
   KEGG R04956; MetaNetX MNXR109247

46. 3-oxoacyl-[acyl-carrier-protein] reductase (n-C18:0) (rxn07992_c0), EC 1.1.1.100
   H+-c0 + NADPH-c0 + 3-Oxooctadecanoyl-[acyl-carrier protein]-c0 <=> NADP-c0 + R-3-Hydroxyoctadecanoyl-acyl-carrierprotein--c0  (cytosol)
   Genes: NZ_KI912532_1_1567951_1567211 or NZ_KI912532_1_2700445_2701182

47. 3-hydroxyacyl-[acyl-carrier-protein] dehydratase (n-C18:0) (3HAD180), EC 4.2.1.59, 4.2.1.58, 4.2.1.60, 4.2.1.61
   R-3-Hydroxyoctadecanoyl-acyl-carrierprotein--c0 => H2O-c0 + trans-octadec-2-enoyl-[acyl-carrier protein]  (cytosol)
   Genes: NZ_KI912532_1_2838980_2838549
   KEGG R07764; MetaNetX MNXR94883

48. RXN-9548 (rxn34724_c0), EC 3.1.2.14
   H2O-c0 + Stearoyl-[acyl-carrier protein] => H+-c0 + ACP-c0 + ocdca-c0  (cytosol)

49. Acyl-[acyl-carrier protein]:NADP+ oxidoreductase (A-specific) (rxn05995_c0), EC 1.3.1.10, 1.3.1.104, 1.3.1.39
   H+-c0 + NADPH-c0 + trans-2,3-Dehydroacyl-[acyl-carrier protein] => NADP-c0 + Acyl-[acyl-carrier protein]  (cytosol)
   Genes: NZ_KI912532_1_2784610_2785392
   KEGG R01404; MetaNetX MNXR106971

50. 3-oxoacyl-[acyl-carrier-protein] reductase (n-C18:1) (rxn07993_c0), EC 1.1.1.100
   H+-c0 + NADPH-c0 + 3-oxo-cis-vacc-11-enoyl-[acyl-carrier protein]-c0 <=> NADP-c0 + (R)-3-hydroxy-cis-vacc-11-enoyl-[acyl-carrier protein]-c0  (cytosol)
   Genes: NZ_KI912532_1_1567951_1567211 or NZ_KI912532_1_2700445_2701182

51. 3-hydroxyacyl-[acyl-carrier-protein] dehydratase (n-C18:1) (rxn07980_c0), EC 4.2.1.59, 4.2.1.58, 4.2.1.60, 4.2.1.61
   (R)-3-hydroxy-cis-vacc-11-enoyl-[acyl-carrier protein]-c0 => H2O-c0 + trans-3-cis-11-vacceoyl-[acyl-carrier protein]-c0  (cytosol)
   Genes: NZ_KI912532_1_2838980_2838549

52. enoyl-[acyl-carrier-protein] reductase (NADPH) (n-C18:1) (rxn08399_c0), EC 1.3.1.10, 1.3.1.104, 1.3.1.39
   H+-c0 + NADPH-c0 + trans-3-cis-11-vacceoyl-[acyl-carrier protein]-c0 <=> NADP-c0 + Octadecenoyl-ACP  (cytosol)
   Genes: NZ_KI912532_1_2784610_2785392

53. enoyl-[acyl-carrier-protein] reductase (NADPH) (n-C12:1) (rxn08387_c0), EC 1.3.1.10, 1.3.1.104, 1.3.1.39
   H+-c0 + NADPH-c0 + trans-3-cis-5-dodecenoyl-[acyl-carrier protein]-c0 <=> NADP-c0 + cis-dodec-5-enoyl-[acyl-carrier protein]  (cytosol)
   Genes: NZ_KI912532_1_2784610_2785392

54. 3-oxoacyl-[acyl-carrier-protein] synthase (n-C14:1) (rxn07998_c0), EC 2.3.1.179, 2.3.1.41
   H+-c0 + Malonyl-acyl-carrierprotein--c0 + cis-dodec-5-enoyl-[acyl-carrier protein] => CO2-c0 + ACP-c0 + 3-oxo-cis-myristol-7-eoyl-[acyl-carrier protein]-c0  (cytosol)
   Genes: NZ_KI912532_1_2701574_2702806 or NZ_KI912532_1_937636_936392

55. enoyl-[acyl-carrier-protein] reductase (NADPH) (n-C14:1) (rxn08391_c0), EC 1.3.1.10, 1.3.1.104, 1.3.1.39
   H+-c0 + NADPH-c0 + trans-3-cis-7-myristoleoyl-[acyl-carrier protein]-c0 <=> NADP-c0 + Tetradecenoyl-ACP  (cytosol)
   Genes: NZ_KI912532_1_2784610_2785392

56. 3-oxoacyl-[acyl-carrier-protein] synthase (n-C16:1) (rxn08000_c0), EC 2.3.1.179, 2.3.1.41
   H+-c0 + Malonyl-acyl-carrierprotein--c0 + Tetradecenoyl-ACP => CO2-c0 + ACP-c0 + 3-oxo-cis-palm-9-eoyl-[acyl-carrier protein]-c0  (cytosol)
   Genes: NZ_KI912532_1_2701574_2702806 or NZ_KI912532_1_937636_936392

57. trans hexadecenoyl-[acp] reductase (NADPH, B-specific) (rxn08393_c0), EC 1.3.1.10, 1.3.1.104, 1.3.1.39
   H+-c0 + NADPH-c0 + (2E)-Hexadecenoyl-[acp]-c0 <=> NADP-c0 + Palmitoyl-ACP  (cytosol)
   Genes: NZ_KI912532_1_2784610_2785392

58. 3-oxoacyl-[acyl-carrier-protein] synthase (n-C18:0) (rxn08001_c0), EC 2.3.1.179, 2.3.1.41
   H+-c0 + Malonyl-acyl-carrierprotein--c0 + Palmitoyl-ACP => CO2-c0 + ACP-c0 + 3-Oxooctadecanoyl-[acyl-carrier protein]-c0  (cytosol)
   Genes: NZ_KI912532_1_2701574_2702806 or NZ_KI912532_1_937636_936392

59. enoyl-[acyl-carrier-protein] reductase (NADPH) (n-C16:1) (rxn08395_c0), EC 1.3.1.10, 1.3.1.104, 1.3.1.39
   H+-c0 + NADPH-c0 + trans-3-cis-9-palmitoleoyl-[acyl-carrier protein]-c0 <=> NADP-c0 + Hexadecenoyl-ACP  (cytosol)
   Genes: NZ_KI912532_1_2784610_2785392

60. 3-oxoacyl-[acyl-carrier-protein] synthase (n-C18:1) (rxn08002_c0), EC 2.3.1.179, 2.3.1.41
   H+-c0 + Malonyl-acyl-carrierprotein--c0 + Hexadecenoyl-ACP => CO2-c0 + ACP-c0 + 3-oxo-cis-vacc-11-enoyl-[acyl-carrier protein]-c0  (cytosol)
   Genes: NZ_KI912532_1_2701574_2702806 or NZ_KI912532_1_937636_936392

61. 3-oxoacyl-[acyl-carrier-protein] synthase (n-C12:1) (rxn07997_c0), EC 2.3.1.179, 2.3.1.41
   H+-c0 + Malonyl-acyl-carrierprotein--c0 + cis-dec-3-enoyl-[acyl-carrier protein] => CO2-c0 + ACP-c0 + 3-oxo-cis-dodec-5-enoyl-[acyl-carrier protein]-c0  (cytosol)
   Genes: NZ_KI912532_1_2701574_2702806 or NZ_KI912532_1_937636_936392

62. b-ketoacyl synthetase (Iso-C14:0) (rxn13667_c0), EC 2.3.1.179, 2.3.1.41
   12 H+-c0 + 8 NADPH-c0 + 4 Malonyl-acyl-carrierprotein--c0 + Iso-C6:0 ACP => 4 H2O-c0 + 4 CO2-c0 + 8 NADP-c0 + 4 ACP-c0 + Iso-C14:0 ACP  (cytosol)
   Genes: NZ_KI912532_1_2701574_2702806 or NZ_KI912532_1_937636_936392

63. b-ketoacyl synthetase (Iso-C15:0) (rxn13668_c0), EC 2.3.1.179, 2.3.1.41
   12 H+-c0 + 8 NADPH-c0 + 4 Malonyl-acyl-carrierprotein--c0 + Iso-C7:0 ACP => 4 H2O-c0 + 4 CO2-c0 + 8 NADP-c0 + 4 ACP-c0 + iso-C15:0 ACP  (cytosol)
   Genes: NZ_KI912532_1_2701574_2702806 or NZ_KI912532_1_937636_936392

64. b-ketoacyl synthetase (C15:0) (rxn13669_c0), EC 2.3.1.179, 2.3.1.41
   15 H+-c0 + 10 NADPH-c0 + 5 Malonyl-acyl-carrierprotein--c0 + Fatty Acid (n-C5:0 ACP) => 5 H2O-c0 + 5 CO2-c0 + 10 NADP-c0 + 5 ACP-c0 + pentadecanoyl-ACP (n-C15:0ACP)  (cytosol)
   Genes: NZ_KI912532_1_2701574_2702806 or NZ_KI912532_1_937636_936392

65. b-ketoacyl synthetase (Iso-C16:0) (rxn13671_c0), EC 2.3.1.179, 2.3.1.41
   15 H+-c0 + 10 NADPH-c0 + 5 Malonyl-acyl-carrierprotein--c0 + Iso-C6:0 ACP => 5 H2O-c0 + 5 CO2-c0 + 10 NADP-c0 + 5 ACP-c0 + Iso-C16:0 ACP  (cytosol)
   Genes: NZ_KI912532_1_2701574_2702806 or NZ_KI912532_1_937636_936392

66. b-ketoacyl synthetase (C17:0) (rxn13673_c0), EC 2.3.1.179, 2.3.1.41
   18 H+-c0 + 12 NADPH-c0 + 6 Malonyl-acyl-carrierprotein--c0 + Fatty Acid (n-C5:0 ACP) => 6 H2O-c0 + 6 CO2-c0 + 12 NADP-c0 + 6 ACP-c0 + heptadecanoyl-ACP (n-C17:0ACP)  (cytosol)
   Genes: NZ_KI912532_1_2701574_2702806 or NZ_KI912532_1_937636_936392

67. MALONYL-ACPDECARBOX-RXN (rxn27984_c0), EC 2.3.1.179, 2.3.1.41
   H+-c0 + Malonyl-acyl-carrierprotein--c0 => CO2-c0 + Acetyl-ACP-c0  (cytosol)
   Genes: NZ_KI912532_1_2701574_2702806 or NZ_KI912532_1_937636_936392

68. acyl-coenzyme A ligase (FACOAL180), EC 6.2.1.3
   ATP-c0 + CoA-c0 + ocdca-c0 => PPi-c0 + H+-c0 + AMP-c0 + strcoa-c0  (cytosol)
   Genes: NZ_KI912532_1_2278586_2280244 or NZ_KI912532_1_615450_613840
   MetaNetX MNXR99164

69. octanoyl-CoA ligase (FACOAL80), EC 6.2.1.3
   ATP-c0 + CoA-c0 + octanoate-c0 => PPi-c0 + H+-c0 + AMP-c0 + Octanoyl-CoA-c0  (cytosol)
   Genes: NZ_KI912532_1_2278586_2280244 or NZ_KI912532_1_615450_613840
   MetaNetX MNXR99205

70. Palmitate:CoA ligase (AMP-forming) (FACOAL160), EC 6.2.1.3
   ATP-c0 + CoA-c0 + Palmitate-c0 => PPi-c0 + H+-c0 + AMP-c0 + Palmitoyl-CoA-c0  (cytosol)
   Genes: NZ_KI912532_1_2278586_2280244 or NZ_KI912532_1_615450_613840
   KEGG R01280; MetaNetX MNXR99153

71. FACOAL140(ISO) (rxn05247_c0), EC 6.2.1.3
   ATP-c0 + CoA-c0 + fa1 => PPi-c0 + AMP-c0 + fa1coa  (cytosol)
   Genes: NZ_KI912532_1_2278586_2280244 or NZ_KI912532_1_615450_613840

72. FACOAL150(anteiso) (rxn05248_c0), EC 6.2.1.3
   ATP-c0 + CoA-c0 + fa4 => PPi-c0 + AMP-c0 + fa4coa  (cytosol)
   Genes: NZ_KI912532_1_2278586_2280244 or NZ_KI912532_1_615450_613840

73. FACOAL150(ISO) (rxn05249_c0), EC 6.2.1.3
   ATP-c0 + CoA-c0 + fa3 => PPi-c0 + AMP-c0 + fa3coa  (cytosol)
   Genes: NZ_KI912532_1_2278586_2280244 or NZ_KI912532_1_615450_613840

74. FACOAL160(ISO) (rxn05250_c0), EC 6.2.1.3
   ATP-c0 + CoA-c0 + fa6 => PPi-c0 + AMP-c0 + fa6coa  (cytosol)
   Genes: NZ_KI912532_1_2278586_2280244 or NZ_KI912532_1_615450_613840

75. FACOAL170(anteiso) (rxn05251_c0), EC 6.2.1.3
   ATP-c0 + CoA-c0 + fa12 => PPi-c0 + AMP-c0 + fa12coa  (cytosol)
   Genes: NZ_KI912532_1_2278586_2280244 or NZ_KI912532_1_615450_613840

76. FACOAL170(ISO) (rxn05252_c0), EC 6.2.1.3
   ATP-c0 + CoA-c0 + fa11 => PPi-c0 + AMP-c0 + fa11coa  (cytosol)
   Genes: NZ_KI912532_1_2278586_2280244 or NZ_KI912532_1_615450_613840

77. (3R)-3-Hydroxybutanoyl-[acyl-carrier-protein] hydro-lyase (3HAD40_1), EC 4.2.1.59, 4.2.1.58, 4.2.1.60, 4.2.1.61
   (R)-3-Hydroxybutanoyl-[acyl-carrier protein]-c0 => H2O-c0 + But-2-enoyl-[acyl-carrier protein]-c0  (cytosol)
   Genes: NZ_KI912532_1_2838980_2838549
   KEGG R04428; MetaNetX MNXR94886

78. (3R)-3-Hydroxybutanoyl-[acyl-carrier-protein] hydro-lyase (3HAD80), EC 2.3.1.86
   (R)-3-Hydroxyoctanoyl-[acyl-carrier protein]-c0 => H2O-c0 + (2E)-Octenoyl-[acp]-c0  (cytosol)
   Genes: NZ_KI912532_1_2278586_2280244 or NZ_KI912532_1_2838980_2838549 or NZ_KI912532_1_3248902_3250452 or NZ_KI912532_1_615450_613840
   KEGG R04537; MetaNetX MNXR94888

79. fatty-acid-CoA ligase (decanoate transport via vectoral Co-A coupling) (rxn08448_c0), EC 6.2.1.3
   ATP-c0 [cytosol] + CoA-c0 [cytosol] + H+-e0 [extracellular] + Decanoate [extracellular] => PPi-c0 [cytosol] + 2 H+-c0 [cytosol] + AMP-c0 [cytosol] + Decanoyl-CoA-c0 [cytosol]
   Genes: NZ_KI912532_1_2278586_2280244 or NZ_KI912532_1_615450_613840

80. fatty-acid-CoA ligase (dodecanoate transport via vectoral Co-A coupling) (rxn08449_c0), EC 6.2.1.3
   ATP-c0 [cytosol] + CoA-c0 [cytosol] + H+-e0 [extracellular] + ddca [extracellular] => PPi-c0 [cytosol] + 2 H+-c0 [cytosol] + AMP-c0 [cytosol] + Lauroyl-CoA-c0 [cytosol]
   Genes: NZ_KI912532_1_2278586_2280244 or NZ_KI912532_1_615450_613840

81. fatty-acid-CoA ligase (tetradecanoate transport via vectoral Co-A coupling) (rxn08450_c0), EC 6.2.1.3
   ATP-c0 [cytosol] + CoA-c0 [cytosol] + H+-e0 [extracellular] + Myristic acid [extracellular] => PPi-c0 [cytosol] + 2 H+-c0 [cytosol] + AMP-c0 [cytosol] + Myristoyl-CoA-c0 [cytosol]
   Genes: NZ_KI912532_1_2278586_2280244 or NZ_KI912532_1_615450_613840

82. fatty-acid-CoA ligase (tetradecenoate transport via vectoral Co-A coupling) (rxn08451_c0), EC 6.2.1.3
   ATP-c0 [cytosol] + CoA-c0 [cytosol] + H+-e0 [extracellular] + tetradecenoate [extracellular] => PPi-c0 [cytosol] + H+-c0 [cytosol] + AMP-c0 [cytosol] + Tetradecenoyl-CoA [cytosol]
   Genes: NZ_KI912532_1_2278586_2280244 or NZ_KI912532_1_615450_613840

83. fatty-acid-CoA ligase (hexadecanoate transport via vectoral Co-A coupling) (rxn08452_c0), EC 6.2.1.3
   ATP-c0 [cytosol] + CoA-c0 [cytosol] + H+-e0 [extracellular] + Palmitate-e0 [extracellular] => PPi-c0 [cytosol] + 2 H+-c0 [cytosol] + AMP-c0 [cytosol] + Palmitoyl-CoA-c0 [cytosol]
   Genes: NZ_KI912532_1_2278586_2280244 or NZ_KI912532_1_615450_613840

84. fatty-acid-CoA ligase (hexadecenoate transport via vectoral Co-A coupling) (rxn08453_c0), EC 6.2.1.3
   ATP-c0 [cytosol] + CoA-c0 [cytosol] + H+-e0 [extracellular] + hexadecenoate [extracellular] => PPi-c0 [cytosol] + H+-c0 [cytosol] + AMP-c0 [cytosol] + Hexadecenoyl-CoA [cytosol]
   Genes: NZ_KI912532_1_2278586_2280244 or NZ_KI912532_1_615450_613840

85. fatty-acid-CoA ligase (octadecanoate transport via vectoral Co-A coupling) (rxn08454_c0), EC 6.2.1.3
   ATP-c0 [cytosol] + CoA-c0 [cytosol] + H+-e0 [extracellular] + ocdca-e0 [extracellular] => PPi-c0 [cytosol] + 2 H+-c0 [cytosol] + AMP-c0 [cytosol] + strcoa-c0 [cytosol]
   Genes: NZ_KI912532_1_2278586_2280244 or NZ_KI912532_1_615450_613840

86. fatty-acid-CoA ligase (octadecenoate transport via vectoral Co-A coupling) (rxn08455_c0), EC 6.2.1.3
   ATP-c0 [cytosol] + CoA-c0 [cytosol] + H+-e0 [extracellular] + octadecenoate [extracellular] => PPi-c0 [cytosol] + H+-c0 [cytosol] + AMP-c0 [cytosol] + Octadecenoyl-CoA [cytosol]
   Genes: NZ_KI912532_1_2278586_2280244 or NZ_KI912532_1_615450_613840

87. fatty-acid-CoA ligase (hexanoate transport via vectoral Co-A coupling) (rxn08456_c0), EC 6.2.1.3
   ATP-c0 [cytosol] + CoA-c0 [cytosol] + H+-e0 [extracellular] + Hexanoate-e0 [extracellular] => PPi-c0 [cytosol] + 2 H+-c0 [cytosol] + AMP-c0 [cytosol] + Hexanoyl-CoA [cytosol]
   Genes: NZ_KI912532_1_2278586_2280244 or NZ_KI912532_1_615450_613840

88. fatty-acid-CoA ligase (octanoate transport via vectoral Co-A coupling) (rxn08457_c0), EC 6.2.1.3
   ATP-c0 [cytosol] + CoA-c0 [cytosol] + H+-e0 [extracellular] + octanoate-e0 [extracellular] => PPi-c0 [cytosol] + 2 H+-c0 [cytosol] + AMP-c0 [cytosol] + Octanoyl-CoA-c0 [cytosol]
   Genes: NZ_KI912532_1_2278586_2280244 or NZ_KI912532_1_615450_613840

89. fatty-acid--CoA ligase (octadecynoate) (rxn09447_c0), EC 6.2.1.3
   ATP-c0 + CoA-c0 + octadecynoate => PPi-c0 + AMP-c0 + Octadecynoyl-CoA  (cytosol)
   Genes: NZ_KI912532_1_2278586_2280244 or NZ_KI912532_1_615450_613840

90. fatty-acid--CoA ligase (Iso-C14:0) (rxn10404_c0), EC 6.2.1.3
   ATP-c0 + CoA-c0 + fa1 => PPi-c0 + AMP-c0 + Iso-C14:0 CoA  (cytosol)
   Genes: NZ_KI912532_1_2278586_2280244 or NZ_KI912532_1_615450_613840

91. fatty-acid--CoA ligase (anteiso-C15:0) (rxn10405_c0), EC 6.2.1.3
   ATP-c0 + CoA-c0 + fa4 => PPi-c0 + AMP-c0 + Anteiso-C15:0 CoA  (cytosol)
   Genes: NZ_KI912532_1_2278586_2280244 or NZ_KI912532_1_615450_613840

92. fatty-acid--CoA ligase (Iso-C15:0) (rxn10406_c0), EC 6.2.1.3
   ATP-c0 + CoA-c0 + fa3 => PPi-c0 + AMP-c0 + Iso-C15:0 CoA  (cytosol)
   Genes: NZ_KI912532_1_2278586_2280244 or NZ_KI912532_1_615450_613840

93. fatty-acid--CoA ligase (Iso-C16:0) (rxn10407_c0), EC 6.2.1.3
   ATP-c0 + CoA-c0 + fa6 => PPi-c0 + AMP-c0 + Iso-C16:0 CoA  (cytosol)
   Genes: NZ_KI912532_1_2278586_2280244 or NZ_KI912532_1_615450_613840

94. fatty-acid--CoA ligase (Iso-C17:0) (rxn10409_c0), EC 6.2.1.3
   ATP-c0 + CoA-c0 + fa11 => PPi-c0 + AMP-c0 + Iso-C17:0 CoA  (cytosol)
   Genes: NZ_KI912532_1_2278586_2280244 or NZ_KI912532_1_615450_613840

95. acyl coa transferase (c18:1(c9)) (rxn12282_c0), EC 6.2.1.3
   ATP-c0 + CoA-c0 + Oleate-c0 => PPi-c0 + H+-c0 + AMP-c0 + cis-octadec-9-enoyl-coa  (cytosol)
   Genes: NZ_KI912532_1_2278586_2280244 or NZ_KI912532_1_615450_613840
   MetaNetX MNXR122919